A KEGG organism pathway
Organism: Diaphorobacter sp. MNS-0 (Prokaryotes > Bacteria > Betaproteobacteria > Diaphorobacter)
Genes are placed on KEGG's reference pathway by orthology. The organism may not use every step.
Only part of this genome's gene assignments is listed here.

## Interactions and regulation (reference wiring, genes placed by orthology)
  Key: -> activation, -| inhibition, => induced expression, =| repressed expression, --- binding, -+- dissociation, ..> indirect effect, -/- lost interaction, ... state change.
  K2L43_12120 [acrA]/K2L43_17905 [acrA] --- K2L43_12125 [acrB]
  lpxA -> KDO2-lipid A

## Genes
  lpxA (K2L43_07460): UDP-N-acetylglucosamine acyltransferase [K00677; EC 2.3.1.129]
  K2L43_05060: N-acetylmuramoyl-L-alanine amidase [K01448; EC 3.5.1.28]
  K2L43_12120: efflux RND transporter periplasmic adaptor subunit [K03585]
  K2L43_17905: efflux RND transporter periplasmic adaptor subunit [K03585]
  K2L43_12125: efflux RND transporter permease subunit [K18138]

Name of this pathway: Cationic antimicrobial peptide (CAMP) resistance - Diaphorobacter sp. MNS-0
KEGG pathway dim01503
Class: Human Diseases > Drug resistance: antimicrobial
